dTDP-4-O-demethyl-beta-L-noviose biosynthesis in an organism or community that the file does not name
Subsystem of gapseq_com (YunliEricHsieh/IMIC), a genome-scale metabolic model of an organism or community that the file does not name. It holds 5 reactions and 8 genes.
The model file names no subsystems; reactions are grouped by the subsystem or pathway that their identifiers have in BiGG, VMH, KEGG or MetaCyc, so a group may be only a fragment of its pathway.

reaction | equation | compartment | EC | gene rule | PMID
MNXR133779_c8: dTTP:alpha-D-glucose-1-phosphate thymidylyltransferase | Glucose-1-phosphate-c0 + TTP-c0 -> PPi-c0 + dTDPglucose-c0 | c 8 | - | HLX50_21060 | -
MNXR133780_c8: dTDPglucose 4,6-hydro-lyase | dTDPglucose-c0 -> dTDP-4-oxo-6-deoxy-D-glucose-c0 + H2O-c0 | c 8 | - | HLX50_10720 | -
MNXR146516_c8: dTDP-4-dehydro-6-deoxy-D-glucose 3,5-epimerase | dTDP-4-oxo-6-deoxy-D-glucose-c0 -> dTDP-4-oxo-L-rhamnose-c0 | c 8 | - | HLX50_21060 | -
MNXR146516_c8_r: dTDP-4-dehydro-6-deoxy-D-glucose 3,5-epimerase | dTDP-4-oxo-L-rhamnose-c0 -> dTDP-4-oxo-6-deoxy-D-glucose-c0 | c 8 | - | HLX50_05355 or HLX50_09775 or HLX50_10420 or HLX50_18945 or HLX50_19225 | -
MNXR133779_c8_r: dTTP:alpha-D-glucose-1-phosphate thymidylyltransferase | PPi-c0 + dTDPglucose-c0 -> Glucose-1-phosphate-c0 + TTP-c0 | c 8 | - | HLX50_20970 | -